Methionine and cysteine metabolism in Escherichia coli 10 0821
Subsystem of AGORA2 Escherichia coli 10 0821, a genome-scale metabolic model of Escherichia coli 10 0821, version 2.01. It holds 30 reactions and 41 genes.

1. homoserine O-succinyltransferase, EC 2.3.1.46
   L-homoserine + Succinyl-CoA -> CoA + O-Succinyl-L-homoserine  (cytosol)
   Genes: 1005469.3.4796.peg

2. O-succinylhomoserine lyase reversible, EC 4.2.99.9
   L-cysteine + O-Succinyl-L-homoserine <-> L-cystathionine + H+ + Succinate  (cytosol)
   Genes: BD73_RS23345 or WP_001301705.1

3. cystathionine b-lyase, EC 4.4.1.8
   L-cystathionine + H2O -> L-homocysteine + Ammonium + Pyruvate  (cytosol)
   Genes: BD73_RS06630 or WP_001302355.1

4. Adenosylhomocysteinase, EC 3.3.1.1
   S-Adenosyl-L-homocysteine + H2O <-> Adenosine + L-homocysteine  (cytosol)
   Genes: WP_000891621.1

5. Cystathionine Beta-Synthase, EC 4.2.1.22
   L-homocysteine + L-serine -> L-cystathionine + H2O  (cytosol)
   Genes: 1005469.3.3158_5.peg or 1005469.3.3164_7.peg

6. Methionine Synthase, EC 2.1.1.13
   5-Methyltetrahydrofolate + L-homocysteine -> H+ + L-methionine + 5,6,7,8-Tetrahydrofolate  (cytosol)
   Genes: 1005469.3.4802.peg

7. Methionine Adenosyltransferase, EC 2.5.1.6
   ATP + H2O + L-methionine -> S-Adenosyl-L-methionine + phosphate + Diphosphate  (cytosol)
   Genes: BD73_RS06865

8. Methyltransferase, EC 2.1.1.-
   5 Methyltetrahydropteroyltri L glutamate + S-Adenosyl-L-homocysteine + H+ <-> S-Adenosyl-L-methionine + Tetrahydropteroyltri L glutamate  (cytosol)
   Genes: WP_000153902.1 or BD73_RS02950

9. S-adenosyl-L-methionine:(S)-coclaurine-N-methyltransferase
   S-Adenosyl-L-methionine + (S)-Coclaurine <-> S-Adenosyl-L-homocysteine + H+ + (S)-N-Methylcoclaurine  (cytosol)
   Genes: BD73_RS13910 or WP_001286577.1

10. S-adenosylhomocysteine nucleosidase reversible, EC 3.2.2.9
   S-Adenosyl-L-homocysteine + H2O <-> Adenine + S-Ribosyl-L-homocysteine  (cytosol)
   Genes: BD73_RS21740 and BD73_RS21740

11. S-ribosylhomocysteine cleavage enzyme, EC 4.4.1.21
   S-Ribosyl-L-homocysteine -> 4,5-dihydroxy-2,3-pentanedione + L-homocysteine  (cytosol)
   Genes: WP_001130215.1 or BD73_RS08180

12. 5 methyltetrahydropteroyltriglutamate homocysteine S methyltransferase, EC 2.1.1.14
   5 Methyltetrahydropteroyltri L glutamate + L-homocysteine -> L-methionine + Tetrahydropteroyltri L glutamate  (cytosol)
   Genes: 1005469.3.4571_18.peg

13. methionine g lyase, EC 4.4.1.11
   H2O + L-methionine -> 2-Oxobutanoate + Methanethiol + Ammonium  (cytosol)
   Genes: BD73_RS11895

14. O-succinylhomoserine lyase (elimination), reversible, EC 4.2.99.9
   H2O + O-Succinyl-L-homoserine <-> 2-Oxobutanoate + H+ + Ammonium + Succinate  (cytosol)
   Genes: WP_001301705.1 or BD73_RS23345

15. L-methionine methanethiol-lyase
   L-methionine <-> 2-Aminobut-2-enoate + Methanethiol  (cytosol)
   Genes: BD73_RS11895

16. L-methionine-S-oxide reductase, reversible, EC 1.8.4.13, 1.8.4.14
   L-Methionine Sulfoxide + Reduced thioredoxin <-> H2O + L-methionine + Oxidized thioredoxin  (cytosol)
   Genes: BD73_RS00840

17. cysteine synthase (Thiosulfate), EC 2.5.1.47
   O-Acetyl-L-serine + Reduced thioredoxin + thiosulfate(2-) <-> Acetate + L-cysteine + H+ + Sulfite + Oxidized thioredoxin  (cytosol)
   Genes: BD73_RS09380

18. Cysteine Desulfhydrase, EC 4.4.1.1
   L-cysteine + H2O -> Hydrogen sulfide + Ammonium + Pyruvate  (cytosol)
   Genes: BD73_RS06630 or WP_001302355.1

19. cysteine synthase, EC 2.5.1.47
   O-Acetyl-L-serine + Hydrogen sulfide -> Acetate + L-cysteine + H+  (cytosol)
   Genes: 1005469.3.3158_5.peg or 1005469.3.3164_7.peg

20. Cysteine Transaminase, EC 2.6.1.1, 2.6.1.3
   2-Oxoglutarate + L-cysteine <-> L-glutamate + 3-mercaptopyruvate  (cytosol)
   Genes: WP_000612040.1

21. 2-keto-4-methylthiobutyrate transamination, EC 2.6.1.5, 2.6.1.57
   2-keto-4-methylthiobutyrate + L-glutamate -> 2-Oxoglutarate + L-methionine  (cytosol)
   Genes: BD73_RS19425

22. 3-Mercaptopyruvate:Cyanide Sulfurtransferase, EC 2.8.1.2
   3-mercaptopyruvate + Sulfite -> Pyruvate + thiosulfate(2-)  (cytosol)
   Genes: BD73_RS18445 or WP_000951221.1

23. 3-sulfolactate bisulfite-lyase
   3-Sulfolactate <-> H+ + Pyruvate + Sulfite  (cytosol)
   Genes: WP_001237796.1 or BD73_RS13275

24. 3-Mercaptolactate:NAD+ Oxidoreductase, EC 1.1.1.27
   3-Mercaptolactate + NAD+ <-> H+ + 3-mercaptopyruvate + NADH  (cytosol)
   Genes: BD73_RS04290

25. 3-Mercaptopyruvate Sulfurtransferase, EC 2.8.1.2
   hydrogen cyanide + 3-mercaptopyruvate -> H+ + Pyruvate + thiocyanate  (cytosol)
   Genes: BD73_RS18445 or WP_000951221.1

26. O-Acetyl-L-homoserine succinate-lyase (adding cysteine), EC 2.5.1.48
   O-Acetyl-L-homoserine + L-cysteine -> Acetate + L-cystathionine + H+  (cytosol)
   Genes: 1005469.3.32.peg

27. S-adenosyl-L-methionine:S-adenosyl-L-methionine 3-amino-3-carboxypropyltransferase
   3 S-Adenosyl-L-methionine <-> 3 5-Methylthioadenosine + 4 H+ + Nicotianamine  (cytosol)
   Genes: BD73_RS09380

28. RE3009C
   Phosphoadenosine phosphosulfate + Reduced thioredoxin -> 2 H+ + adenosine 3,5-bismonophosphate(4-) + Sulfite + Oxidized thioredoxin  (cytosol)
   Genes: (unknown gene and BD73_RS07825) or (WP_000526515.1 or WP_000534648.1 or WP_000213028.1)

29. Serine acetyltransferase (EC 2.3.1.30)
   Acetyl-CoA + L-serine -> O-Acetyl-L-serine + CoA  (cytosol)
   Genes: 1005469.3.2582_1.peg or 1005469.3.4281_1.peg or 1005469.3.642_4.peg

30. L-Serine Ammonia-Lyase Ec:4.3.1.17
   L-serine -> Ammonium + Pyruvate  (cytosol)
   Genes: (WP_000624305.1 or WP_000622104.1) or ((BD73_RS06135 or BD73_RS12445 or BD73_RS07640) and (BD73_RS06135 or BD73_RS12445 or BD73_RS07640))

Genes: WP_000153902.1, BD73_RS02950, WP_000891621.1, BD73_RS21740, BD73_RS13910, WP_001286577.1, BD73_RS09380, BD73_RS06630, WP_001302355.1, 1005469.3.3158_5.peg, 1005469.3.3164_7.peg, WP_000612040.1, BD73_RS18445, WP_000951221.1, 1005469.3.4796.peg, BD73_RS04290, BD73_RS06865, 1005469.3.32.peg, BD73_RS11895, 1005469.3.4802.peg, BD73_RS00840, 1005469.3.4571_18.peg, BD73_RS07825, WP_000526515.1, WP_000534648.1, WP_000213028.1, WP_001130215.1, BD73_RS08180, 1005469.3.2582_1.peg, 1005469.3.4281_1.peg, 1005469.3.642_4.peg, BD73_RS23345, WP_001301705.1, WP_001237796.1, BD73_RS13275, BD73_RS19425, WP_000624305.1, WP_000622104.1, BD73_RS06135, BD73_RS12445, BD73_RS07640